Cofactor and Prosthetic Group Metabolism in Pantoea dispersa
Subsystem of Pantoea.dispersa_22_model (LanCong07/maize), a genome-scale metabolic model of Pantoea dispersa. It holds 5 reactions.
The model file names no subsystems; reactions are grouped by the subsystem or pathway that their identifiers have in BiGG, VMH, KEGG or MetaCyc, so a group may be only a fragment of its pathway.

1. Alkaline phosphatase (Dihydroneopterin)
   2-Amino-4-hydroxy-6-(erythro-1,2,3-trihydroxypropyl)dihydropteridine triphosphate + 3 H2O => Dihydroneopterin + 2 H+ + 3 Phosphate  (cytosol)

2. Dephospho-CoA kinase
   ATP + Dephospho-CoA => ADP + CoA + H+  (cytosol)

3. ATP:GTP 3'-diphosphotransferase, EC 2.7.6.5
   ATP + GTP => AMP + Guanosine 3'-diphosphate 5'-triphosphate + H+  (cytosol)

4. Riboflavin kinase
   ATP + Riboflavin C17H20N4O6 => ADP + FMN C17H19N4O9P + H+  (cytosol)

5. FMN adenylyltransferase
   ATP + FMN C17H19N4O9P + H+ => FAD + Diphosphate  (cytosol)